SRR9220687.asm1 (Gibbons-Lab/2021_microbiome_course_data): Nucleotide Salvage Pathway
Organism: an organism or community that the file does not name
95 reactions and 43 genes.
The model file names no subsystems; reactions are grouped by the subsystem or pathway that their identifiers have in BiGG, VMH, KEGG or MetaCyc, so a group may be only a fragment of its pathway.

1. 3'-nucleotidase (UMP) (periplasm), EC 3.1.3.6
   3 UMP + H2O → Phosphate + Uridine  (periplasm)
   Genes: k141_18_29

2. 3'-nucleotidase (CMP) (periplasm), EC 3.1.3.6
   3 CMP + H2O → Cytidine + Phosphate  (periplasm)
   Genes: k141_18_29

3. 3'-nucleotidase (AMP) (periplasm), EC 3.1.3.6
   3 AMP + H2O → Adenosine + Phosphate  (periplasm)
   Genes: k141_18_29

4. 3'-nucleotidase (GMP) (periplasm), EC 3.1.3.6
   Guanosine 3 phosphate + H2O → Guanosine + Phosphate  (periplasm)
   Genes: k141_18_29

5. Adenylate kinase, EC 2.7.4.3
   AMP + ATP ⇌ 2 ADP  (cytosol)
   Genes: k141_21_383

6. Adentylate kinase (GTP), EC 2.7.4.10, 2.7.4.4
   AMP + GTP ⇌ ADP + GDP  (cytosol)
   Genes: k141_12_82 or k141_21_383

7. Adenylate cyclase, EC 4.6.1.1
   ATP → CAMP + Diphosphate  (cytosol)
   Genes: k141_21_413

8. 3',5'-cyclic-nucleotide phosphodiesterase, EC 3.1.4.17, 3.1.4.53
   CAMP + H2O → AMP + H+  (cytosol)
   Genes: k141_21_447

9. Adenosine kinase, EC 2.7.1.20, 2.7.1.74
   Adenosine + ATP → ADP + AMP + H+  (cytosol)
   Genes: k141_21_383

10. Ap4A synthetase, EC 2.7.7
   2 ATP + H+ → P1,P4-Bis(5'-adenosyl) tetraphosphate + Diphosphate  (cytosol)
   Genes: k141_21_421

11. Ap4A hydrolase, EC 3.6.1.41
   P1,P4-Bis(5'-adenosyl) tetraphosphate + H2O → 2 ADP + 2 H+  (cytosol)

12. ATP amine hydrolysis (spontaneous), EC 3.5.4.17, 3.5.4.18
   ATP + H2O + H+ → ITP + Ammonium  (cytosol)
   Genes: none (spontaneous)

13. Adentylate kinase (ITP)
   AMP + ITP ⇌ ADP + IDP  (cytosol)
   Genes: k141_21_383

14. Nucleoside triphosphate pyrophosphorylase (itp), EC 3.6.1.-, 3.6.1.8, 3.6.1.9
   H2O + ITP → H+ + IMP + Diphosphate  (cytosol)
   Genes: k141_12_390 or k141_21_262

15. Cytosine deaminase, EC 3.5.4.1
   Cytosine + H2O + H+ → Ammonium + Uracil  (cytosol)
   Genes: k141_12_119

16. Dihydrouracil dehydrogenase (NAD), EC 1.3.1.1
   5,6-dihydrouracil + NAD+ ⇌ H+ + NADH + Uracil  (cytosol)
   Genes: k141_21_70

17. Deoxyuridine phosphorylase, EC 2.4.2.1, 2.4.2.2, 2.4.2.3, 2.4.2.4
   Deoxyuridine + Phosphate ⇌ 2-Deoxy-D-ribose 1-phosphate + Uracil  (cytosol)

18. Purine-nucleoside phosphorylase (Deoxyguanosine), EC 2.4.2.1, 2.4.2.4
   Deoxyguanosine + Phosphate ⇌ 2-Deoxy-D-ribose 1-phosphate + Guanine  (cytosol)

19. Purine-nucleoside phosphorylase (Deoxyinosine), EC 2.4.2.1, 2.4.2.4
   Deoxyinosine + Phosphate ⇌ 2-Deoxy-D-ribose 1-phosphate + Hypoxanthine  (cytosol)

20. Thymidine phosphorylase, EC 2.4.2.2, 2.4.2.4
   Phosphate + Thymidine ⇌ 2-Deoxy-D-ribose 1-phosphate + Thymine  (cytosol)

21. Hypoxanthine phosphoribosyltransferase (Hypoxanthine), EC 2.4.2.8
   Hypoxanthine + 5-Phospho-alpha-D-ribose 1-diphosphate → IMP + Diphosphate  (cytosol)
   Genes: k141_21_454

22. Purine-nucleoside phosphorylase (Inosine), EC 2.4.2.1, 2.4.2.15
   Inosine + Phosphate ⇌ Hypoxanthine + Alpha-D-Ribose 1-phosphate  (cytosol)

23. Purine-nucleoside phosphorylase (Adenosine), EC 2.4.2.1
   Adenosine + Phosphate ⇌ Adenine + Alpha-D-Ribose 1-phosphate  (cytosol)
   Genes: k141_21_310

24. Adenine phosphoribosyltransferase, EC 2.4.2.7, 2.4.2.8
   Adenine + 5-Phospho-alpha-D-ribose 1-diphosphate → AMP + Diphosphate  (cytosol)
   Genes: k141_12_443 or k141_21_454

25. Purine-nucleoside phosphorylase (Xanthosine), EC 2.4.2.-, 2.4.2.1
   Phosphate + Xanthosine ⇌ Alpha-D-Ribose 1-phosphate + Xanthine  (cytosol)

26. Xanthine phosphoribosyltransferase, EC 2.4.2.22, 2.4.2.8
   5-Phospho-alpha-D-ribose 1-diphosphate + Xanthine → Diphosphate + Xanthosine 5'-phosphate  (cytosol)
   Genes: k141_12_256 or k141_21_454

27. Guanine deaminase, EC 3.5.4.3
   Guanine + H2O + H+ → Ammonium + Xanthine  (cytosol)
   Genes: k141_8_11

28. Guanine phosphoribosyltransferase, EC 2.4.2.22, 2.4.2.7, 2.4.2.8
   Guanine + 5-Phospho-alpha-D-ribose 1-diphosphate → GMP + Diphosphate  (cytosol)
   Genes: k141_12_443 or k141_21_454

29. Guanylate kinase (GMP:ATP), EC 2.7.4.8
   ATP + GMP ⇌ ADP + GDP  (cytosol)
   Genes: k141_12_82

30. Uracil phosphoribosyltransferase, EC 2.4.2.9
   5-Phospho-alpha-D-ribose 1-diphosphate + Uracil → Diphosphate + UMP  (cytosol)
   Genes: k141_21_151

31. 5'-nucleotidase (UMP), EC 3.1.3.5
   H2O + UMP → Phosphate + Uridine  (cytosol)
   Genes: k141_12_88

32. UMP kinase, EC 2.7.4.14, 2.7.4.22, 2.7.4.4
   ATP + UMP ⇌ ADP + UDP  (cytosol)
   Genes: k141_12_435 or k141_12_467 or (k141_12_435 and k141_12_467)

33. Cytidylate kinase (CMP), EC 2.7.4.14, 2.7.4.25
   ATP + CMP ⇌ ADP + CDP  (cytosol)
   Genes: k141_12_435

34. Nucleoside-diphosphate kinase (ATP:CDP), EC 2.7.4.6
   ATP + CDP ⇌ ADP + CTP  (cytosol)
   Genes: k141_21_383

35. Nucleoside-triphosphatase (CTP), EC 3.6.1.15, 3.6.1.5
   CTP + H2O → CDP + H+ + Phosphate  (cytosol)
   Genes: k141_21_263

36. Pyruvate kinase(4), EC 2.7.1.40
   CDP + H+ + Phosphoenolpyruvate → CTP + Pyruvate  (cytosol)
   Genes: k141_12_238

37. Nucleoside triphosphate pyrophosphorylase (ctp), EC 3.6.1.65, 3.6.1.8, 3.6.1.9
   CTP + H2O → CMP + H+ + Diphosphate  (cytosol)
   Genes: k141_12_390

38. Ribonucleoside triphosphate reductase  CTP, EC 1.17.4.2
   CTP + Reduced thioredoxin → DCTP + H2O + Oxidized thioredoxin  (cytosol)
   Genes: k141_14_252 or k141_4_41 or (k141_14_251 and k141_14_252)

39. DCTP deaminase, EC 3.5.4.13
   DCTP + H2O + H+ → DUTP + Ammonium  (cytosol)
   Genes: k141_8_14

40. DUTP diphosphatase, EC 3.6.1.-, 3.6.1.23, 3.6.1.9
   DUTP + H2O → DUMP + H+ + Diphosphate  (cytosol)
   Genes: k141_12_390 or k141_14_117 or k141_14_36 or k141_21_262

41. 5'-nucleotidase (dUMP), EC 3.1.3.5, 3.1.3.89
   DUMP + H2O → Deoxyuridine + Phosphate  (cytosol)
   Genes: k141_12_88

42. Thymidylate synthase, EC 2.1.1.45
   DUMP + 5,10-Methylenetetrahydrofolate → 7,8-Dihydrofolate + DTMP  (cytosol)
   Genes: k141_21_433

43. DTMP kinase, EC 2.7.4.12, 2.7.4.13, 2.7.4.9
   ATP + DTMP ⇌ ADP + DTDP  (cytosol)
   Genes: k141_21_194

44. Nucleoside-diphosphate kinase (ATP:dTDP), EC 2.7.4.6
   ATP + DTDP ⇌ ADP + DTTP  (cytosol)
   Genes: k141_21_383

45. Nucleoside triphosphate pyrophosphorylase (dttp), EC 3.6.1.19, 3.6.1.9
   DTTP + H2O → DTMP + H+ + Diphosphate  (cytosol)
   Genes: k141_12_390 or k141_14_117

46. 5'-nucleotidase (dTMP), EC 3.1.3.35, 3.1.3.5, 3.1.3.89
   DTMP + H2O → Phosphate + Thymidine  (cytosol)
   Genes: k141_12_88

47. Thymidine kinase (ATP:thymidine), EC 2.7.1.145, 2.7.1.21
   ATP + Thymidine → ADP + DTMP + H+  (cytosol)
   Genes: k141_21_194

48. Uridylate kinase (dUMP), EC 2.7.4.13, 2.7.4.4, 2.7.4.9
   ATP + DUMP ⇌ ADP + DUDP  (cytosol)
   Genes: k141_12_435 or k141_12_467 or k141_21_194

49. Nucleoside-diphosphate kinase (ATP:dUDP), EC 2.7.4.6
   ATP + DUDP ⇌ ADP + DUTP  (cytosol)
   Genes: k141_21_383

50. Nucleoside-diphosphate kinase (ATP:dCDP), EC 2.7.4.6
   ATP + DCDP ⇌ ADP + DCTP  (cytosol)
   Genes: k141_21_383

51. Nucleoside triphosphate pyrophosphorylase (dctp), EC 3.6.1.12, 3.6.1.65, 3.6.1.9
   DCTP + H2O → DCMP + H+ + Diphosphate  (cytosol)
   Genes: k141_12_390 or k141_14_117

52. Cytidylate kinase (dCMP), EC 2.7.4.13, 2.7.4.14, 2.7.4.25
   ATP + DCMP ⇌ ADP + DCDP  (cytosol)
   Genes: k141_12_435

53. Ribonucleoside-triphosphate reductase (CTP) (flavodoxin)
   CTP + Flavodoxin (reduced) - obsolete → DCTP + Flavodoxin (oxidized) - obsolete + H2O  (cytosol)
   Genes: k141_14_252 or (k141_14_251 and k141_14_252)

54. Ribonucleoside-diphosphate reductase (CDP), EC 1.17.4.1
   CDP + Reduced thioredoxin → DCDP + H2O + Oxidized thioredoxin  (cytosol)
   Genes: k141_12_300 or k141_4_41 or (k141_12_300 and k141_12_302)

55. Ribonucleoside-diphosphate reductase (CDP) (glutaredoxin)
   CDP + Glutaredoxin (reduced) → DCDP + Glutaredoxin (oxidized) + H2O  (cytosol)
   Genes: k141_12_300 and k141_12_302

56. Diguanylate cyclase
   2 GTP → Cyclic diguanosine monophosphate + 2 Diphosphate  (cytosol)
   Genes: k141_12_135 or k141_12_141 or k141_16_7 or k141_21_312 or k141_21_447

57. GTP diphosphohydrolase, EC 3.6.1.5
   GTP + 2 H2O → GMP + 2 H+ + 2 Phosphate  (cytosol)
   Genes: k141_14_35

58. GTP amine hydrolysis (spontaneous)
   GTP + H2O + H+ → Ammonium + XTP  (cytosol)
   Genes: none (spontaneous)

59. Nucleoside triphosphate pyrophosphorylase (xtp), EC 3.6.1.-, 3.6.1.66
   H2O + XTP → H+ + Diphosphate + Xanthosine 5'-phosphate  (cytosol)
   Genes: k141_12_390 or k141_21_262

60. Guanylate cyclase, EC 4.6.1.1, 4.6.1.2
   GTP → 3',5'-Cyclic GMP + Diphosphate  (cytosol)
   Genes: k141_12_135 or k141_16_7 or k141_21_447

61. 3',5'-cyclic-nucleotide phosphodiesterase, EC 3.1.4.17, 3.1.4.35
   3',5'-Cyclic GMP + H2O → GMP + H+  (cytosol)
   Genes: k141_16_7 or k141_21_447

62. Inosine hydrolase, EC 3.2.2.1, 3.2.2.2, 3.2.2.8
   H2O + Inosine → Hypoxanthine + D-Ribose  (cytosol)
   Genes: k141_11_28 or k141_12_59

63. Linear diguanylate phosphodiesterase
   5-Phosphoguanylyl(3->5)guanosine + H2O → 2 GMP + H+  (cytosol)
   Genes: k141_16_7

64. Nucleoside-diphosphate kinase (ATP:GDP), EC 2.7.4.6
   ATP + GDP ⇌ ADP + GTP  (cytosol)
   Genes: k141_21_383

65. Nucleoside-diphosphate kinase (ATP:UDP), EC 2.7.4.6
   ATP + UDP ⇌ ADP + UTP  (cytosol)
   Genes: k141_21_383

66. Nucleoside triphosphate pyrophosphorylase (utp), EC 3.6.1.8, 3.6.1.9
   H2O + UTP → H+ + Diphosphate + UMP  (cytosol)
   Genes: k141_12_390 or k141_21_262

67. Ribonucleoside triphosphate reductase  UTP, EC 1.17.4.2
   Reduced thioredoxin + UTP → DUTP + H2O + Oxidized thioredoxin  (cytosol)
   Genes: k141_14_252 or k141_4_41 or (k141_14_251 and k141_14_252)

68. Ribonucleoside-triphosphate reductase (UTP) (flavodoxin)
   Flavodoxin (reduced) - obsolete + UTP → DUTP + Flavodoxin (oxidized) - obsolete + H2O  (cytosol)
   Genes: k141_14_252 or (k141_14_251 and k141_14_252)

69. Nicotinate-nucleotide adenylyltransferase, EC 2.7.7.1, 2.7.7.18
   ATP + H+ + Nicotinate D-ribonucleotide ⇌ Deamino-NAD+ + Diphosphate  (cytosol)
   Genes: k141_12_475

70. 5'-nucleotidase (UMP), EC 3.1.3.5
   H2O + UMP → Phosphate + Uridine  (periplasm)
   Genes: k141_18_29

71. Nucleoside-triphosphatase (GTP), EC 3.6.1.15, 3.6.1.5, 3.6.5.1, 3.6.5.2, 3.6.5.3, 3.6.5.4, 3.6.5.5, 3.6.5.6
   GTP + H2O → GDP + H+ + Phosphate  (cytosol)
   Genes: k141_12_75 or k141_14_145 or k141_21_393 or (k141_12_75 and k141_12_76)

72. Nucleoside triphosphate pyrophosphorylase (gtp), EC 3.6.1.-, 3.6.1.8, 3.6.1.9
   GTP + H2O → GMP + H+ + Diphosphate  (cytosol)
   Genes: k141_12_300 or k141_12_390 or k141_21_262

73. Nucleoside triphosphate pyrophosphorylase (atp), EC 3.6.1.8, 3.6.1.9
   ATP + H2O → AMP + H+ + Diphosphate  (cytosol)
   Genes: k141_12_390

74. Pyruvate kinase(2), EC 2.7.1.40
   H+ + Phosphoenolpyruvate + UDP → Pyruvate + UTP  (cytosol)
   Genes: k141_12_238

75. Pyruvate kinase(3), EC 2.7.1.40
   GDP + H+ + Phosphoenolpyruvate → GTP + Pyruvate  (cytosol)
   Genes: k141_12_238

76. Ribonucleoside-diphosphate reductase (ADP), EC 1.17.4.1
   ADP + Reduced thioredoxin → DADP + H2O + Oxidized thioredoxin  (cytosol)
   Genes: k141_12_300 or k141_4_41 or (k141_12_300 and k141_12_302)

77. Deoxyadenylate kinase, EC 2.7.4.11, 2.7.4.13, 2.7.4.3
   ATP + DAMP ⇌ ADP + DADP  (cytosol)
   Genes: k141_21_383

78. Nucleoside-diphosphate kinase (ATP:dADP), EC 2.7.4.6
   ATP + DADP ⇌ ADP + DATP  (cytosol)
   Genes: k141_21_383

79. DATP amine hydrolysis (spontaneous)
   DATP + H2O + H+ → DITP(4-) + Ammonium  (cytosol)
   Genes: none (spontaneous)

80. Nucleoside triphosphate pyrophosphorylase (ditp), EC 3.6.1.-, 3.6.1.66
   DITP(4-) + H2O → DIMP C10H12N4O7P + H+ + Diphosphate  (cytosol)
   Genes: k141_12_390 or k141_21_262

81. 5'-nucleotidase (dIMP)
   DIMP C10H12N4O7P + H2O → Deoxyinosine + Phosphate  (cytosol)

82. Nucleoside triphosphate pyrophosphorylase (datp), EC 3.6.1.19, 3.6.1.9
   DATP + H2O → DAMP + H+ + Diphosphate  (cytosol)
   Genes: k141_12_390

83. Ribonucleoside-diphosphate reductase (ADP) (glutaredoxin)
   ADP + Glutaredoxin (reduced) → DADP + Glutaredoxin (oxidized) + H2O  (cytosol)
   Genes: k141_12_300 and k141_12_302

84. Ribonucleoside-diphosphate reductase (GDP), EC 1.17.4.1
   GDP + Reduced thioredoxin → DGDP + H2O + Oxidized thioredoxin  (cytosol)
   Genes: k141_12_300 or k141_4_41 or (k141_12_300 and k141_12_302)

85. Deoxyguanylate kinase (dGMP:ATP), EC 2.7.4.12, 2.7.4.13, 2.7.4.8
   ATP + DGMP ⇌ ADP + DGDP  (cytosol)
   Genes: k141_12_82

86. Nucleoside-diphosphate kinase (ATP:dGDP), EC 2.7.4.6
   ATP + DGDP ⇌ ADP + DGTP  (cytosol)
   Genes: k141_21_383

87. Nucleoside triphosphate pyrophosphorylase (dgtp), EC 3.6.1.-, 3.6.1.19, 3.6.1.9
   DGTP + H2O → DGMP + H+ + Diphosphate  (cytosol)
   Genes: k141_12_390 or k141_21_262

88. Ribonucleoside-diphosphate reductase (GDP) (glutaredoxin)
   GDP + Glutaredoxin (reduced) → DGDP + Glutaredoxin (oxidized) + H2O  (cytosol)
   Genes: k141_12_300 and k141_12_302

89. Ribonucleoside-diphosphate reductase (UDP), EC 1.17.4.1
   Reduced thioredoxin + UDP → DUDP + H2O + Oxidized thioredoxin  (cytosol)
   Genes: k141_12_300 or k141_12_390 or k141_4_41 or (k141_12_300 and k141_12_302)

90. Ribonucleoside-diphosphate reductase (UDP) (glutaredoxin)
   Glutaredoxin (reduced) + UDP → DUDP + Glutaredoxin (oxidized) + H2O  (cytosol)
   Genes: k141_12_300 and k141_12_302

91. Ribonucleoside triphosphate reductase  ATP, EC 1.17.4.2
   ATP + Reduced thioredoxin → DATP + H2O + Oxidized thioredoxin  (cytosol)
   Genes: k141_14_252 or k141_4_41 or (k141_14_251 and k141_14_252)

92. Ribonucleoside-triphosphate reductase (ATP) (flavodoxin)
   ATP + Flavodoxin (reduced) - obsolete → DATP + Flavodoxin (oxidized) - obsolete + H2O  (cytosol)
   Genes: k141_14_252 or (k141_14_251 and k141_14_252)

93. Ribonucleoside triphosphate reductase  GTP, EC 1.17.4.2
   GTP + Reduced thioredoxin → DGTP + H2O + Oxidized thioredoxin  (cytosol)
   Genes: k141_14_252 or k141_4_41 or (k141_14_251 and k141_14_252)

94. Ribonucleoside-triphosphate reductase (GTP) (flavodoxin)
   Flavodoxin (reduced) - obsolete + GTP → DGTP + Flavodoxin (oxidized) - obsolete + H2O  (cytosol)
   Genes: k141_14_252 or (k141_14_251 and k141_14_252)

95. Xanthosine hydrolase, EC 3.2.2.1
   H2O + Xanthosine → D-Ribose + Xanthine  (cytosol)
   Genes: k141_12_59